AGORA2 Staphylococcus epidermidis SK135: Vitamin A metabolism
Organism: Staphylococcus epidermidis SK135
4 reactions and 7 genes.

- NAD+ + All-trans-Retinol ⇌ H+ + NADH + All-trans-Retinal in the cytosol. Retinol Dehydrogenase (All-Trans) (EC 1.1.1.1, 1.1.1.105), encoded by HMPREF0797_RS05810 or WP_001829310.1 or EQW00_RS02195 or HMPREF0797_RS09400.
- All-trans-Retinol ⇌ 11-cis-retinol in the cytosol. Retinol Isomerase (11-Cis) (EC 5.2.1.7), encoded by tpiA.
- Palmitoyl-CoA (n-C16:0CoA) + 11-cis-retinol ⇌ 11-Cis-Retinyl-Palmitate + CoA in the cytosol. Long-Chain-Alcohol O-Fatty-Acyltransferase (EC 2.3.1.75, 2.3.1.76, 2.3.1.135), encoded by HMPREF0797_RS09300 or pta.
- Acyl coenzyme A + All-trans-Retinol ⇌ Retinyl Ester + CoA + H+ in the cytosol. Acyl-CoA:retinol O-acyltransferase, encoded by pta or HMPREF0797_RS09300.